Fatty acid biosynthesis (even-chain) in Homo sapiens
Subsystem of HepG2model (SysBioChalmers/EnzymeConstrained_humanModels), a genome-scale metabolic model of Homo sapiens. It holds 30 reactions and 6 genes.

reaction | equation | compartment | EC | gene rule | PMID
HMR_2152 | acetyl-[ACP] + malonyl-[ACP] -> [ACP] + acetoacetyl-[ACP] + CO2 | cytosol | 2.3.1.85, 2.3.1.179 | OXSM or FASN | -
HMR_2153 | acetoacetyl-[ACP] + H+ + NADPH -> (R)-3-hydroxybutanoyl-[ACP] + NADP+ | cytosol | 2.3.1.85, 2.3.1.86, 1.1.1.100 | FASN | -
HMR_2154 | (R)-3-hydroxybutanoyl-[ACP] -> but-2-enoyl-[ACP] + H2O | cytosol | 2.3.1.85, 4.2.1.59 | FASN | -
HMR_2155 | but-2-enoyl-[ACP] + H+ + NADPH -> butyryl-[ACP] + NADP+ | cytosol | 2.1.3.85, 1.3.1.39 | PECR or MECR or FASN | -
HMR_2156 | butyryl-[ACP] + malonyl-[ACP] -> [ACP] + 3-oxohexanoyl-[ACP] + CO2 | cytosol | 2.3.1.85, 2.3.1.41, 2.3.1.179 | OXSM or FASN | -
HMR_2157 | 3-oxohexanoyl-[ACP] + H+ + NADPH -> D-3-hydroxyhexanoyl-[ACP] + NADP+ | cytosol | 2.3.1.85, 2.3.1.86, 1.1.1.100 | FASN | -
HMR_2158 | D-3-hydroxyhexanoyl-[ACP] -> (2E)-hexenoyl-[ACP] + H2O | cytosol | 2.3.1.85, 4.2.1.59 | FASN | -
HMR_2159 | (2E)-hexenoyl-[ACP] + H+ + NADPH -> hexanoyl-[ACP] + NADP+ | cytosol | 2.3.1.85, 1.3.1.39 | FASN | -
HMR_2160 | hexanoyl-[ACP] + malonyl-[ACP] -> [ACP] + 3-oxooctanoyl-[ACP] + CO2 | cytosol | 2.3.1.85, 2.3.1.41, 2.3.1.179 | OXSM or FASN | -
HMR_2161 | 3-oxooctanoyl-[ACP] + H+ + NADPH -> (R)-3-hydroxyoctanoyl-[ACP] + NADP+ | cytosol | 2.3.1.85, 2.3.1.86, 1.1.1.100 | FASN | -
HMR_2162 | (R)-3-hydroxyoctanoyl-[ACP] -> (2E)-octenoyl-[ACP] + H2O | cytosol | 2.3.1.85, 4.2.1.59 | FASN | -
HMR_2163 | (2E)-octenoyl-[ACP] + H+ + NADPH -> NADP+ + octanoyl-[ACP] | cytosol | 2.3.1.85, 1.3.1.39 | FASN | -
HMR_2164 | malonyl-[ACP] + octanoyl-[ACP] -> [ACP] + 3-oxodecanoyl-[ACP] + CO2 | cytosol | 2.3.1.85, 2.3.1.41, 2.3.1.179 | OXSM or FASN | -
HMR_2165 | 3-oxodecanoyl-[ACP] + H+ + NADPH -> (R)-3-hydroxydecanoyl-[ACP] + NADP+ | cytosol | 2.3.1.85, 2.3.1.86, 1.1.1.100 | FASN | -
HMR_2166 | (R)-3-hydroxydecanoyl-[ACP] -> (2E)-decenoyl-[ACP] + H2O | cytosol | 2.3.1.85, 4.2.1.59 | FASN | -
HMR_2167 | (2E)-decenoyl-[ACP] + H+ + NADPH -> decanoyl-[ACP] + NADP+ | cytosol | 2.3.1.85, 1.3.1.39 | FASN | -
HMR_2168 | decanoyl-[ACP] + malonyl-[ACP] -> [ACP] + 3-oxododecanoyl-[ACP] + CO2 | cytosol | 2.3.1.85, 2.3.1.41, 2.3.1.179 | OXSM or FASN | -
HMR_2169 | 3-oxododecanoyl-[ACP] + H+ + NADPH -> D-3-hydroxydodecanoyl-[ACP] + NADP+ | cytosol | 2.3.1.85, 2.3.1.86, 1.1.1.100 | FASN | -
HMR_2170 | D-3-hydroxydodecanoyl-[ACP] -> (2E)-dodecenoyl-[ACP] + H2O | cytosol | 2.3.1.85, 4.2.1.59 | FASN | -
HMR_2171 | (2E)-dodecenoyl-[ACP] + H+ + NADPH -> dodecanoyl-[ACP] + NADP+ | cytosol | 2.3.1.85, 1.3.1.39 | FASN | -
HMR_2173 | dodecanoyl-[ACP] + malonyl-[ACP] -> [ACP] + 3-oxotetradecanoyl-[ACP] + CO2 | cytosol | 2.3.1.85, 2.3.1.41, 2.3.1.179 | OXSM or FASN | -
HMR_2174 | 3-oxotetradecanoyl-[ACP] + H+ + NADPH -> HMA + NADP+ | cytosol | 2.3.1.85, 2.3.1.86, 1.1.1.100 | FASN | -
HMR_2175 | HMA -> (2E)-tetradecenoyl-[ACP] + H2O | cytosol | 2.3.1.85, 4.2.1.59 | FASN | -
HMR_2176 | (2E)-tetradecenoyl-[ACP] + H+ + NADPH -> NADP+ + tetradecanoyl-[ACP] | cytosol | 2.3.1.85, 1.3.1.39 | FASN | -
HMR_2178 | malonyl-[ACP] + tetradecanoyl-[ACP] -> [ACP] + 3-oxohexadecanoyl-[ACP] + CO2 | cytosol | 2.3.1.85, 2.3.1.41, 2.3.1.179 | OXSM or FASN | -
HMR_2179 | 3-oxohexadecanoyl-[ACP] + H+ + NADPH -> (R)-3-hydroxypalmitoyl-[ACP] + NADP+ | cytosol | 2.3.1.85, 2.3.1.86, 1.1.1.100 | FASN | -
HMR_2180 | (R)-3-hydroxypalmitoyl-[ACP] -> (2E)-hexadecenoyl-[ACP] + H2O | cytosol | 2.3.1.85, 4.2.1.59 | FASN | -
HMR_2181 | (2E)-hexadecenoyl-[ACP] + H+ + NADPH -> hexadecanoyl-[ACP] + NADP+ | cytosol | 2.3.1.85, 1.3.1.39 | FASN | -
HMR_4156 | acetyl-CoA + ATP + H+ + HCO3- -> ADP + malonyl-CoA + Pi | cytosol | 6.4.1.2 | ACACB or ACACA | -
HMR_4295 | acetyl-CoA + ATP + H+ + HCO3- -> ADP + malonyl-CoA + Pi | mitochondria | 6.4.1.2 | ACACB | -